A KEGG organism pathway
Organism: Paenibacillus roseipurpureus (Prokaryotes > Bacteria > Bacilli > Paenibacillus)
Derived from the reference map by orthology, which does not show that the pathway is active here.

Reaction sequence 1:
Step 1: beta-D-Glucose 6-phosphate => D-Glucono-1,5-lactone 6-phosphate. beta-D-Glucose 6-phosphate + NADP+ <=> D-Glucono-1,5-lactone 6-phosphate + NADPH + H+ (R02736, EC 1.1.1.363, 1.1.1.49). Catalysed by glucose-6-phosphate 1-dehydrogenase: zwf (MJB10_05320). Alternatively: beta-D-Glucose 6-phosphate + NAD+ <=> D-Glucono-1,5-lactone 6-phosphate + NADH + H+ (R10907, EC 1.1.1.363). Catalysed by glucose-6-phosphate 1-dehydrogenase: zwf.
Step 2: D-Glucono-1,5-lactone 6-phosphate => 6-Phospho-D-gluconate. D-Glucono-1,5-lactone 6-phosphate + H2O <=> 6-Phospho-D-gluconate (R02035, EC 3.1.1.31). Catalysed by 6-phosphogluconolactonase: MJB10_07530, MJB10_09350.
Step 3: 6-Phospho-D-gluconate => D-Ribulose 5-phosphate. 6-Phospho-D-gluconate + NADP+ <=> D-Ribulose 5-phosphate + CO2 + NADPH + H+ (R01528, EC 1.1.1.44). Catalysed by 6-phosphogluconate dehydrogenase: gndA (MJB10_10670). Alternatively: 6-Phospho-D-gluconate + NAD+ <=> D-Ribulose 5-phosphate + CO2 + NADH + H+ (R10221, EC 1.1.1.343). Catalysed by 6-phosphogluconate dehydrogenase: gndA.
Step 4: D-Ribulose 5-phosphate <=> D-Xylulose 5-phosphate (R01529, EC 5.1.3.1). Catalysed by ribulose-phosphate 3-epimerase: rpe (MJB10_10970).
Step 5: From the product of step 3: D-Ribulose 5-phosphate <=> D-Ribose 5-phosphate. D-Ribose 5-phosphate <=> D-Ribulose 5-phosphate (R01056, EC 5.3.1.6). Catalysed by ribose 5-phosphate isomerase B: rpiB (MJB10_00200).
Step 6: D-Ribose 5-phosphate + D-Xylulose 5-phosphate <=> Sedoheptulose 7-phosphate + D-Glyceraldehyde 3-phosphate. Sedoheptulose 7-phosphate + D-Glyceraldehyde 3-phosphate <=> D-Ribose 5-phosphate + D-Xylulose 5-phosphate (R01641, EC 2.2.1.1). Catalysed by transketolase: tkt (MJB10_05030), tkt (MJB10_22050).
Step 7: Sedoheptulose 7-phosphate + D-Glyceraldehyde 3-phosphate <=> D-Erythrose 4-phosphate + D-Fructose 6-phosphate (R08575, EC 2.2.1.2). Catalysed by transaldolase: fsa (MJB10_05035).
Step 8: D-Erythrose 4-phosphate + D-Xylulose 5-phosphate <=> D-Fructose 6-phosphate + D-Glyceraldehyde 3-phosphate. D-Fructose 6-phosphate + D-Glyceraldehyde 3-phosphate <=> D-Erythrose 4-phosphate + D-Xylulose 5-phosphate (R01067, EC 2.2.1.1). Catalysed by transketolase: tkt.
Step 9: D-Fructose 6-phosphate <=> alpha-D-Glucose 6-phosphate. alpha-D-Glucose 6-phosphate <=> D-Fructose 6-phosphate (R13199, EC 5.3.1.9). Catalysed by glucose-6-phosphate isomerase: MJB10_22025.
Step 10: alpha-D-Glucose 6-phosphate <=> beta-D-Glucose 6-phosphate (R02739, EC 5.3.1.9). Catalysed by glucose-6-phosphate isomerase: MJB10_22025.

Reaction sequence 2:
Step 1: alpha-D-Glucose => alpha-D-Glucose 6-phosphate. ATP + alpha-D-Glucose <=> ADP + alpha-D-Glucose 6-phosphate (R01786, EC 2.7.1.2). Catalysed by glucokinase: MJB10_01350, MJB10_08575, MJB10_16525, MJB10_20525.
Step 2: alpha-D-Glucose 6-phosphate <=> D-Fructose 6-phosphate. Reaction R13199 (MJB10_22025), as in step 9 of reaction sequence 1.
Step 3: D-Fructose 6-phosphate => D-Fructose 1,6-bisphosphate. ATP + D-Fructose 6-phosphate <=> ADP + D-Fructose 1,6-bisphosphate (R00756, EC 2.7.1.11). Catalysed by 6-phosphofructokinase 1: pfkA (MJB10_19085).
Step 4: D-Fructose 1,6-bisphosphate <=> Glycerone phosphate + D-Glyceraldehyde 3-phosphate (R01068, EC 4.1.2.13). Catalysed by fructose-bisphosphate aldolase, class II: MJB10_03650, fba (MJB10_18680), fba (MJB10_25235).
Step 5: Glycerone phosphate <=> D-Glyceraldehyde 3-phosphate. D-Glyceraldehyde 3-phosphate <=> Glycerone phosphate (R01015, EC 5.3.1.1). Catalysed by triosephosphate isomerase (TIM): tpiA (MJB10_01405).
Step 6: D-Glyceraldehyde 3-phosphate <=> 3-Phospho-D-glyceroyl phosphate. D-Glyceraldehyde 3-phosphate + Orthophosphate + NAD+ <=> 3-Phospho-D-glyceroyl phosphate + NADH + H+ (R01061, EC 1.2.1.12, 1.2.1.59). Catalysed by glyceraldehyde 3-phosphate dehydrogenase (phosphorylating): gap (MJB10_01395); glyceraldehyde-3-phosphate dehydrogenase (NAD(P)+) (phosphorylating): gap (MJB10_16240). Alternatively: D-Glyceraldehyde 3-phosphate + Orthophosphate + NADP+ <=> 3-Phospho-D-glyceroyl phosphate + NADPH + H+ (R01063, EC 1.2.1.59). Catalysed by glyceraldehyde-3-phosphate dehydrogenase (NAD(P)+) (phosphorylating): gap.
Step 7: 3-Phospho-D-glyceroyl phosphate <=> 3-Phospho-D-glycerate. ATP + 3-Phospho-D-glycerate <=> ADP + 3-Phospho-D-glyceroyl phosphate (R01512, EC 2.7.2.3). Catalysed by phosphoglycerate kinase: MJB10_01400.
Step 8: 3-Phospho-D-glycerate <=> 2-Phospho-D-glycerate. 2-Phospho-D-glycerate <=> 3-Phospho-D-glycerate (R01518, EC 5.4.2.12). Catalysed by 2,3-bisphosphoglycerate-independent phosphoglycerate mutase: gpmI (MJB10_01410).
Step 9: 2-Phospho-D-glycerate <=> Phosphoenolpyruvate. 2-Phospho-D-glycerate <=> Phosphoenolpyruvate + H2O (R00658, EC 4.2.1.11). Catalysed by enolase 1/2/3: eno (MJB10_01415).
Step 10: Phosphoenolpyruvate => Pyruvate. ATP + Pyruvate <=> ADP + Phosphoenolpyruvate (R00200, EC 2.7.1.40). Catalysed by pyruvate kinase: pyk (MJB10_01710), pyk (MJB10_19870).

Reaction sequence 3 (genes listed for only part of it):
Step 1: Acetyl-CoA + Oxaloacetate <=> Citrate. Citrate + CoA <=> Acetyl-CoA + H2O + Oxaloacetate (R00351, EC 2.3.3.1, 2.3.3.5). Catalysed by citrate synthase: mmgD (MJB10_11940); 2-methylcitrate synthase: citZ (MJB10_19840).
Step 2: Citrate => Isocitrate. Citrate <=> cis-Aconitate + H2O (R01325, EC 4.2.1.3). Catalysed by aconitate hydratase A / 2-methylisocitrate dehydratase: acnA (MJB10_02395). Then: Isocitrate <=> cis-Aconitate + H2O (R01900, EC 4.2.1.3). Catalysed by aconitate hydratase A / 2-methylisocitrate dehydratase: acnA. Alternatively: Citrate <=> Isocitrate (R01324, EC 4.2.1.3). Catalysed by aconitate hydratase A / 2-methylisocitrate dehydratase: acnA.
Step 3: Isocitrate => 2-Oxoglutarate. Isocitrate + NADP+ <=> Oxalosuccinate + NADPH + H+ (R01899, EC 1.1.1.42). Catalysed by isocitrate dehydrogenase: icd (MJB10_19835). Then: Oxalosuccinate <=> 2-Oxoglutarate + CO2 (R00268, EC 1.1.1.42). Catalysed by isocitrate dehydrogenase: icd. Alternatively: Isocitrate + NADP+ <=> 2-Oxoglutarate + CO2 + NADPH + H+ (R00267, EC 1.1.1.42). Catalysed by isocitrate dehydrogenase: icd.
Step 4: 2-Oxoglutarate + Enzyme N6-(lipoyl)lysine => [Dihydrolipoyllysine-residue succinyltransferase] S-succinyldihydrolipoyllysine. Reaction R00621 then R03316 or R01700. No gene is listed for this step.
Step 5: [Dihydrolipoyllysine-residue succinyltransferase] S-succinyldihydrolipoyllysine => Succinyl-CoA + Enzyme N6-(dihydrolipoyl)lysine. Reaction R02570. No gene is listed for this step.
Step 6: Enzyme N6-(dihydrolipoyl)lysine => Enzyme N6-(lipoyl)lysine. Enzyme N6-(dihydrolipoyl)lysine + NAD+ <=> Enzyme N6-(lipoyl)lysine + NADH + H+ (R07618, EC 1.8.1.4). Catalysed by dihydrolipoyl dehydrogenase: lpdA (MJB10_07390), lpdA (MJB10_15510).
* Alternative to steps 4-5: 2-Oxoglutarate <=> Succinyl-CoA. 2 Reduced ferredoxin + Succinyl-CoA + CO2 + 2 H+ <=> 2 Oxidized ferredoxin + 2-Oxoglutarate + CoA (R01197, EC 1.2.7.11, 1.2.7.3). Catalysed by 2-oxoglutarate/2-oxoacid ferredoxin oxidoreductase subunit alpha: MJB10_11715; 2-oxoglutarate/2-oxoacid ferredoxin oxidoreductase subunit beta: MJB10_11720.
Step 7: Succinyl-CoA <=> Succinate. ATP + Succinate + CoA <=> ADP + Orthophosphate + Succinyl-CoA (R00405, EC 6.2.1.5). Catalysed by succinyl-CoA synthetase alpha subunit: sucD (MJB10_11245); succinyl-CoA synthetase beta subunit: sucC (MJB10_11240).
Step 8: Succinate <=> Fumarate. Quinone + Succinate <=> Hydroquinone + Fumarate (R02164, EC 1.3.5.1). Catalysed by succinate dehydrogenase flavoprotein subunit: sdhA (MJB10_06050); succinate dehydrogenase iron-sulfur subunit: sdhB (MJB10_06055); succinate dehydrogenase cytochrome b subunit: MJB10_06045.
Step 9: Fumarate <=> (S)-Malate. (S)-Malate <=> Fumarate + H2O (R01082, EC 4.2.1.2). Catalysed by fumarate hydratase, class I: MJB10_19780; fumarate hydratase, class II: fumC (MJB10_01915).
Step 10: (S)-Malate => Oxaloacetate. (S)-Malate + NAD+ <=> Oxaloacetate + NADH + H+ (R00342, EC 1.1.1.37). Catalysed by malate dehydrogenase: mdh (MJB10_19830). Alternatively: (S)-Malate + Quinone <=> Oxaloacetate + Hydroquinone (R00361, EC 1.1.5.4). Catalysed by malate dehydrogenase (quinone): MJB10_13055.

Reaction sequence 4 (genes listed for only part of it):
Step 1: Oxaloacetate + Propanoyl-CoA <=> 2-Methylcitrate. 2-Methylcitrate + CoA <=> Propanoyl-CoA + Oxaloacetate + H2O (R00931, EC 2.3.3.5). Catalysed by 2-methylcitrate synthase: citZ.
Step 2: 2-Methylcitrate => 2-Methyl-trans-aconitate. Reaction R11263. No gene is listed for this step.
Step 3: 2-Methyl-trans-aconitate => (Z)-But-2-ene-1,2,3-tricarboxylate. Reaction R11264. No gene is listed for this step.
* Alternative to steps 2-3: 2-Methylcitrate => (Z)-But-2-ene-1,2,3-tricarboxylate. 2-Methylcitrate <=> (Z)-But-2-ene-1,2,3-tricarboxylate + H2O (R04424, EC 4.2.1.79). Catalysed by 2-methylcitrate dehydratase: MJB10_11945.
Step 4: (Z)-But-2-ene-1,2,3-tricarboxylate <=> (2S,3R)-3-Hydroxybutane-1,2,3-tricarboxylate. (2S,3R)-3-Hydroxybutane-1,2,3-tricarboxylate <=> (Z)-But-2-ene-1,2,3-tricarboxylate + H2O (R04425, EC 4.2.1.99). Catalysed by aconitate hydratase A / 2-methylisocitrate dehydratase: acnA.
Step 5: (2S,3R)-3-Hydroxybutane-1,2,3-tricarboxylate <=> Succinate. (2S,3R)-3-Hydroxybutane-1,2,3-tricarboxylate <=> Pyruvate + Succinate (R00409, EC 4.1.3.30). Catalysed by methylisocitrate lyase: prpB (MJB10_11950).
Step 6: Succinate <=> Fumarate. Reaction R02164 (sdhA, sdhB, MJB10_06045), as in step 8 of reaction sequence 3.
Step 7: Fumarate <=> (S)-Malate. Reaction R01082 (MJB10_19780, fumC), as in step 9 of reaction sequence 3.
Step 8: (S)-Malate => Oxaloacetate. Reaction R00342 (mdh), as in step 10 of reaction sequence 3. Alternatively: Reaction R00361 (MJB10_13055), as in step 10 of reaction sequence 3.

Reaction sequence 5:
Step 1: Glycine + Lipoylprotein <=> [Protein]-S8-aminomethyldihydrolipoyllysine + CO2 (R03425, EC 1.4.4.2). Catalysed by glycine cleavage system P protein (glycine dehydrogenase) subunit 1: gcvPA (MJB10_21680); glycine cleavage system P protein (glycine dehydrogenase) subunit 2: gcvPB (MJB10_21685).
Step 2: [Protein]-S8-aminomethyldihydrolipoyllysine + Tetrahydrofolate <=> Dihydrolipoylprotein + 5,10-Methylenetetrahydrofolate + Ammonia (R04125, EC 2.1.2.10). Catalysed by glycine cleavage system T protein (aminomethyltransferase): gcvT (MJB10_21670).
Step 3: Dihydrolipoylprotein => Lipoylprotein. Dihydrolipoylprotein + NAD+ <=> Lipoylprotein + NADH + H+ (R03815, EC 1.8.1.4). Catalysed by dihydrolipoyl dehydrogenase: lpdA.
Step 4: From the substrate of step 2: Glycine + Tetrahydrofolate => Ammonia + 5,10-Methylenetetrahydrofolate. Glycine + Tetrahydrofolate + NAD+ <=> 5,10-Methylenetetrahydrofolate + Ammonia + CO2 + NADH + H+ (R01221, EC 1.4.1.27). Catalysed by glycine cleavage system P protein (glycine dehydrogenase) subunit 1: gcvPA; glycine cleavage system P protein (glycine dehydrogenase) subunit 2: gcvPB; dihydrolipoyl dehydrogenase: lpdA; glycine cleavage system T protein (aminomethyltransferase): gcvT; glycine cleavage system H protein: gcvH (MJB10_21665), MJB10_21770.

Reaction sequence 6:
Step 1: 3-Phospho-D-glycerate => 3-Phosphonooxypyruvate. 3-Phospho-D-glycerate + NAD+ <=> 3-Phosphonooxypyruvate + NADH + H+ (R01513, EC 1.1.1.95). Catalysed by D-3-phosphoglycerate dehydrogenase / 2-oxoglutarate reductase: serA (MJB10_15225).
Step 2: 3-Phosphonooxypyruvate => O-Phospho-L-serine. O-Phospho-L-serine + 2-Oxoglutarate <=> 3-Phosphonooxypyruvate + L-Glutamate (R04173, EC 2.6.1.52). Catalysed by phosphoserine aminotransferase: serC (MJB10_20905).
Step 3: O-Phospho-L-serine => L-Serine. O-Phospho-L-serine + H2O <=> L-Serine + Orthophosphate (R00582, EC 3.1.3.3). Catalysed by phosphoserine phosphatase: MJB10_14130.

Reaction sequence 7:
Step 1: L-Serine => O-Acetyl-L-serine. L-Serine + Acetyl-CoA <=> O-Acetyl-L-serine + CoA (R00586, EC 2.3.1.30). Catalysed by serine O-acetyltransferase: cysE (MJB10_25080).
Step 2: O-Acetyl-L-serine + Hydrogen sulfide => L-Cysteine. O-Acetyl-L-serine + Hydrogen sulfide <=> L-Cysteine + Acetate (R00897, EC 2.5.1.47). Catalysed by cysteine synthase: cysK (MJB10_01125), cysK (MJB10_21230), cysK (MJB10_25355).

Reaction sequence 8:
Step 1: Acetyl-CoA <=> Acetyl phosphate. Acetyl-CoA + Orthophosphate <=> CoA + Acetyl phosphate (R00230, EC 2.3.1.8). Catalysed by putative phosphotransacetylase: MJB10_11725.
Step 2: Acetyl phosphate <=> Acetate. ATP + Acetate <=> ADP + Acetyl phosphate (R00315, EC 2.7.2.1). Catalysed by acetate kinase: MJB10_14790, MJB10_24550.

Reaction sequence 9 (genes listed for only part of it):
Step 1: CO2 + D-Ribulose 1,5-bisphosphate => 3-Phospho-D-glycerate. Reaction R00024. No gene is listed for this step.
Step 2: 3-Phospho-D-glycerate <=> 3-Phospho-D-glyceroyl phosphate. Reaction R01512 (MJB10_01400), as in step 7 of reaction sequence 2.
Step 3: 3-Phospho-D-glyceroyl phosphate <=> D-Glyceraldehyde 3-phosphate. Reaction R01061 (gap), as in step 6 of reaction sequence 2. Alternatively: Reaction R01063 (gap), as in step 6 of reaction sequence 2.
Step 4: D-Glyceraldehyde 3-phosphate <=> Glycerone phosphate. Reaction R01015 (tpiA), as in step 5 of reaction sequence 2.
Step 5: D-Glyceraldehyde 3-phosphate + Glycerone phosphate <=> D-Fructose 1,6-bisphosphate. Reaction R01068 (MJB10_03650, fba), as in step 4 of reaction sequence 2.
Step 6: D-Fructose 1,6-bisphosphate => D-Fructose 6-phosphate. D-Fructose 1,6-bisphosphate + H2O <=> D-Fructose 6-phosphate + Orthophosphate (R00762, EC 3.1.3.11). Catalysed by fructose-1,6-bisphosphatase II: glpX (MJB10_16060).
Step 7: D-Fructose 6-phosphate + D-Glyceraldehyde 3-phosphate <=> D-Erythrose 4-phosphate + D-Xylulose 5-phosphate. Reaction R01067 (tkt), as in step 8 of reaction sequence 1.
Step 8: D-Erythrose 4-phosphate + Glycerone phosphate => Sedoheptulose 1,7-bisphosphate. Sedoheptulose 1,7-bisphosphate <=> Glycerone phosphate + D-Erythrose 4-phosphate (R01829, EC 4.1.2.13). Catalysed by fructose-bisphosphate aldolase, class II: MJB10_03650, fba.
Step 9: From the product of step 7: D-Erythrose 4-phosphate + D-Fructose 6-phosphate <=> Sedoheptulose 7-phosphate + D-Glyceraldehyde 3-phosphate. Reaction R08575 (fsa), as in step 7 of reaction sequence 1.
Step 10: From the product of step 8: Sedoheptulose 1,7-bisphosphate => Sedoheptulose 7-phosphate. Reaction R01845. No gene is listed for this step.
Step 11: Sedoheptulose 7-phosphate + D-Glyceraldehyde 3-phosphate <=> D-Ribose 5-phosphate + D-Xylulose 5-phosphate. Reaction R01641 (tkt), as in step 6 of reaction sequence 1.
Step 12: D-Ribose 5-phosphate <=> D-Ribulose 5-phosphate. Reaction R01056 (rpiB), as in step 5 of reaction sequence 1.
Step 13: From the product of step 11: D-Xylulose 5-phosphate <=> D-Ribulose 5-phosphate. Reaction R01529 (rpe), as in step 4 of reaction sequence 1.
Step 14: D-Ribulose 5-phosphate => D-Ribulose 1,5-bisphosphate. Reaction R01523. No gene is listed for this step.

Reaction sequence 10 (genes listed for only part of it):
Step 1: Acetyl-CoA <=> Pyruvate. 2 Reduced ferredoxin + Acetyl-CoA + CO2 + 2 H+ <=> 2 Oxidized ferredoxin + Pyruvate + CoA (R01196, EC 1.2.7.1, 1.2.7.11). Catalysed by pyruvate ferredoxin oxidoreductase alpha subunit: MJB10_11775; pyruvate ferredoxin oxidoreductase gamma subunit: MJB10_11770; 2-oxoglutarate/2-oxoacid ferredoxin oxidoreductase subunit alpha: MJB10_11715; 2-oxoglutarate/2-oxoacid ferredoxin oxidoreductase subunit beta: MJB10_11720.
Step 2: Pyruvate => Phosphoenolpyruvate. ATP + Pyruvate + Orthophosphate <=> AMP + Phosphoenolpyruvate + Diphosphate (R00206, EC 2.7.9.1). Catalysed by pyruvate, orthophosphate dikinase: ppdK (MJB10_16235).
Step 3: Phosphoenolpyruvate => Oxaloacetate. Orthophosphate + Oxaloacetate <=> H2O + Phosphoenolpyruvate + CO2 (R00345, EC 4.1.1.31). Catalysed by phosphoenolpyruvate carboxylase: ppc (MJB10_24675).
Step 4: Oxaloacetate <=> (S)-Malate. Reaction R00342 (mdh), as in step 10 of reaction sequence 3.
Step 5: (S)-Malate <=> Fumarate. Reaction R01082 (MJB10_19780, fumC), as in step 9 of reaction sequence 3.
Step 6: Fumarate <=> Succinate. Reaction R02164 (sdhA, sdhB, MJB10_06045), as in step 8 of reaction sequence 3.
Step 7: Succinate <=> Succinyl-CoA. Reaction R00405 (sucD, sucC), as in step 7 of reaction sequence 3.
Step 8: Succinyl-CoA <=> 2-Oxoglutarate. Reaction R01197 (MJB10_11715, MJB10_11720), as in the alternative to steps 4-5 of reaction sequence 3.
Step 9: 2-Oxoglutarate <=> Isocitrate. Reaction R00267 (icd), as in step 3 of reaction sequence 3.
Step 10: Isocitrate => cis-Aconitate. Reaction R01900 (acnA), as in step 2 of reaction sequence 3.
Step 11: cis-Aconitate => Citrate. Reaction R01325 (acnA), as in step 2 of reaction sequence 3.
Step 12: Citrate => (3S)-Citryl-CoA. Reaction R01322. No gene is listed for this step.
Step 13: (3S)-Citryl-CoA => Oxaloacetate + Acetyl-CoA. Reaction R00354. No gene is listed for this step.

Reaction sequence 11 (genes listed for only part of it):
Step 1: Glycine => L-Serine. 5,10-Methylenetetrahydrofolate + Glycine + H2O <=> Tetrahydrofolate + L-Serine (R00945, EC 2.1.2.1). Catalysed by glycine hydroxymethyltransferase: glyA (MJB10_00210).
Step 2: L-Serine => Hydroxypyruvate. Reaction R00588. No gene is listed for this step.
Step 3: Hydroxypyruvate => D-Glycerate. D-Glycerate + NAD+ <=> Hydroxypyruvate + NADH + H+ (R01388, EC 1.1.1.29). Catalysed by glycerate dehydrogenase: MJB10_21935.
Step 4: D-Glycerate => 2-Phospho-D-glycerate. Reaction R08572. No gene is listed for this step.
Step 5: 2-Phospho-D-glycerate <=> Phosphoenolpyruvate. Reaction R00658 (eno), as in step 9 of reaction sequence 2.
Step 6: Phosphoenolpyruvate => Oxaloacetate. Reaction R00345 (ppc), as in step 3 of reaction sequence 10.
Step 7: Oxaloacetate <=> (S)-Malate. Reaction R00342 (mdh), as in step 10 of reaction sequence 3.
Step 8: (S)-Malate => L-Malyl-CoA. Reaction R01256. No gene is listed for this step.
Step 9: L-Malyl-CoA <=> Glyoxylate. Reaction R00473. No gene is listed for this step.
Step 10: Glyoxylate => Glycine. Reaction R00588. No gene is listed for this step.

Reaction sequence 12 (genes listed for only part of it):
Step 1: D-Gluconic acid => 2-Dehydro-3-deoxy-D-gluconate. Reaction R01538. No gene is listed for this step.
Step 2: 2-Dehydro-3-deoxy-D-gluconate => 2-Dehydro-3-deoxy-6-phospho-D-gluconate. ATP + 2-Dehydro-3-deoxy-D-gluconate <=> ADP + 2-Dehydro-3-deoxy-6-phospho-D-gluconate (R01541, EC 2.7.1.45). Catalysed by 2-dehydro-3-deoxygluconokinase: MJB10_02435.
Step 3: 2-Dehydro-3-deoxy-6-phospho-D-gluconate <=> D-Glyceraldehyde 3-phosphate + Pyruvate (R05605, EC 4.1.2.14). Catalysed by 2-dehydro-3-deoxyphosphogluconate aldolase / (4S)-4-hydroxy-2-oxoglutarate aldolase: MJB10_02440, MJB10_19330.
Step 4: D-Glyceraldehyde 3-phosphate <=> 3-Phospho-D-glyceroyl phosphate. Reaction R01061 (gap), as in step 6 of reaction sequence 2. Alternatively: Reaction R01063 (gap), as in step 6 of reaction sequence 2.
Step 5: 3-Phospho-D-glyceroyl phosphate <=> 3-Phospho-D-glycerate. Reaction R01512 (MJB10_01400), as in step 7 of reaction sequence 2.

Further reactions:
* Acetyl-CoA => Malonyl-CoA. ATP + Acetyl-CoA + HCO3- <=> ADP + Orthophosphate + Malonyl-CoA (R00742, EC 6.4.1.2). Catalysed by acetyl-CoA carboxylase, biotin carboxylase subunit: accC (MJB10_15645); acetyl-CoA carboxylase carboxyl transferase subunit alpha: MJB10_19875; acetyl-CoA carboxylase carboxyl transferase subunit beta: accD (MJB10_19880); acetyl-CoA carboxylase biotin carboxyl carrier protein: accB (MJB10_15650).
* (S)-3-Hydroxybutanoyl-CoA <=> Acetoacetyl-CoA. (S)-3-Hydroxybutanoyl-CoA + NAD+ <=> Acetoacetyl-CoA + NADH + H+ (R01975, EC 1.1.1.35). Catalysed by 3-hydroxyacyl-CoA dehydrogenase: MJB10_13805.
* Acetoacetyl-CoA <=> Acetyl-CoA. 2 Acetyl-CoA <=> CoA + Acetoacetyl-CoA (R00238, EC 2.3.1.9). Catalysed by acetyl-CoA C-acetyltransferase: MJB10_11960.
* Acetoacetyl-CoA <=> (R)-3-Hydroxybutanoyl-CoA. (R)-3-Hydroxybutanoyl-CoA + NADP+ <=> Acetoacetyl-CoA + NADPH + H+ (R01977, EC 1.1.1.36). Catalysed by acetoacetyl-CoA reductase: MJB10_17795.
* Hydrogen peroxide => Oxygen. 2 Hydrogen peroxide <=> Oxygen + 2 H2O (R00009, EC 1.11.1.6). Catalysed by catalase: katA (MJB10_16085), MJB10_26225.
* (S)-Malate <=> Pyruvate. (S)-Malate + NAD+ <=> Pyruvate + CO2 + NADH + H+ (R00214, EC 1.1.1.38). Catalysed by malate dehydrogenase (oxaloacetate-decarboxylating): MJB10_06435, MJB10_08525.
* Acetate => Acetyl-CoA. ATP + Acetate + CoA <=> AMP + Diphosphate + Acetyl-CoA (R00235, EC 6.2.1.1). Catalysed by acetyl-CoA synthetase: acsA (MJB10_10745).
* 10-Formyltetrahydrofolate => 5,10-Methenyltetrahydrofolate. 5,10-Methenyltetrahydrofolate + H2O <=> 10-Formyltetrahydrofolate + H+ (R01655, EC 3.5.4.9). Catalysed by methylenetetrahydrofolate dehydrogenase (NADP+) / methenyltetrahydrofolate cyclohydrolase: folD (MJB10_15620).
* 5,10-Methenyltetrahydrofolate => 5,10-Methylenetetrahydrofolate. 5,10-Methylenetetrahydrofolate + NADP+ <=> 5,10-Methenyltetrahydrofolate + NADPH (R01220, EC 1.5.1.5). Catalysed by methylenetetrahydrofolate dehydrogenase (NADP+) / methenyltetrahydrofolate cyclohydrolase: folD.
* Propanoyl-CoA => Propenoyl-CoA. Electron-transferring flavoprotein + Propanoyl-CoA <=> Reduced electron-transferring flavoprotein + Propenoyl-CoA (R04432, EC 1.3.8.1). Catalysed by butyryl-CoA dehydrogenase: MJB10_11935, MJB10_11955.
* 3-Oxopropanoate => Acetyl-CoA. 3-Oxopropanoate + CoA + NAD+ <=> Acetyl-CoA + CO2 + NADH + H+ (R00705, EC 1.2.1.18, 1.2.1.27). Catalysed by malonate-semialdehyde dehydrogenase (acetylating) / methylmalonate-semialdehyde dehydrogenase: MJB10_11905, MJB10_18685.
* 3-Oxopropanoate => Acetyl-CoA. 3-Oxopropanoate + CoA + NADP+ <=> Acetyl-CoA + CO2 + NADPH + H+ (R00706, EC 1.2.1.18). Catalysed by malonate-semialdehyde dehydrogenase (acetylating) / methylmalonate-semialdehyde dehydrogenase: MJB10_11905, MJB10_18685.
* D-Ribose 5-phosphate <=> 5-Phospho-alpha-D-ribose 1-diphosphate. ATP + D-Ribose 5-phosphate <=> AMP + 5-Phospho-alpha-D-ribose 1-diphosphate (R01049, EC 2.7.6.1). Catalysed by ribose-phosphate pyrophosphokinase: MJB10_01335.
* Pyruvate => Acetyl-CoA. Pyruvate + CoA + NAD+ <=> Acetyl-CoA + CO2 + NADH + H+ (R00209, EC 1.2.1.104). Catalysed by pyruvate dehydrogenase E1 component subunit alpha: pdhA (MJB10_07375); pyruvate dehydrogenase E1 component subunit beta: MJB10_07380; dihydrolipoyl dehydrogenase: lpdA; pyruvate dehydrogenase E2 component (dihydrolipoyllysine-residue acetyltransferase): MJB10_07385.
* Butanoyl-CoA => Crotonoyl-CoA. Butanoyl-CoA + FAD <=> FADH2 + Crotonoyl-CoA (R01175, EC 1.3.8.1). Catalysed by butyryl-CoA dehydrogenase: MJB10_11935, MJB10_11955.
* (S)-3-Hydroxybutanoyl-CoA <=> Acetoacetyl-CoA. (S)-3-Hydroxybutanoyl-CoA + NADP+ <=> Acetoacetyl-CoA + NADPH + H+ (R01976, EC 1.1.1.157). Catalysed by 3-hydroxybutyryl-CoA dehydrogenase: MJB10_11965, MJB10_14795.
* 2-Oxoglutarate => Succinyl-CoA. 2-Oxoglutarate + CoA + NAD+ <=> Succinyl-CoA + CO2 + NADH + H+ (R08549, EC 1.2.1.105). Catalysed by dihydrolipoyl dehydrogenase: lpdA.
* alpha-D-Glucose 6-phosphate <=> beta-D-Fructose 6-phosphate (R02740, EC 5.3.1.9). Catalysed by glucose-6-phosphate isomerase: MJB10_22025.
* L-Serine => Ammonia + Pyruvate. L-Serine <=> Pyruvate + Ammonia (R00220, EC 4.3.1.17, 4.3.1.19). Catalysed by L-serine dehydratase: sdaAA (MJB10_21515), sdaAB (MJB10_21520); threonine dehydratase: ilvA (MJB10_25605).
* D-Gluconic acid => 6-Phospho-D-gluconate. ATP + D-Gluconic acid <=> ADP + 6-Phospho-D-gluconate (R01737, EC 2.7.1.12). Catalysed by gluconokinase: gntK (MJB10_10660).
* Formaldehyde => Formate. Formaldehyde + NAD+ + H2O <=> Formate + NADH + H+ (R00604, EC 1.2.1.46). Catalysed by glutathione-independent formaldehyde dehydrogenase: fdhA (MJB10_16455), fdhA (MJB10_16500).
* Formaldehyde => Formate. S-(Hydroxymethyl)glutathione + NAD+ <=> S-Formylglutathione + NADH + H+ (R06983, EC 1.1.1.284). Catalysed by S-(hydroxymethyl)glutathione dehydrogenase / alcohol dehydrogenase: MJB10_16900.

This pathway is Carbon metabolism - Paenibacillus roseipurpureus.
KEGG pathway proo01200
Class: Pathway map

Modules complete in this genome:
* Serine biosynthesis, glycerate-3P => serine (M00020)
* Cysteine biosynthesis, serine => cysteine (M00021)
* Citrate cycle, first carbon oxidation, oxaloacetate => 2-oxoglutarate (M00010)
* Citrate cycle, second carbon oxidation, 2-oxoglutarate => oxaloacetate (M00011)
* Glycolysis, core module involving three-carbon compounds (M00002)
* Pentose phosphate pathway (Pentose phosphate cycle) (M00004)
* PRPP biosynthesis, ribose-5P => PRPP (M00005)
* Pentose phosphate pathway, oxidative phase, glucose-6P => ribulose-5P (M00006)
* Glycolysis (Embden-Meyerhof pathway), glucose => pyruvate (M00001)
* Pentose phosphate pathway, non-oxidative phase, fructose-6P => ribose-5P (M00007)
* Citrate cycle (TCA cycle, Krebs cycle) (M00009)
* Glycine cleavage system (M00621)
* Phosphate acetyltransferase-acetate kinase pathway, acetyl-CoA => acetate (M00579)
* CAM (Crassulacean acid metabolism), dark (M00168)
* Pyruvate oxidation, pyruvate => acetyl-CoA (M00307)
* Methylcitrate cycle (M00982)
